A. rectalis H1 (complicatedZ/CGP), a genome-scale metabolic model of an organism or community that the file does not name: subsystems with one or two reactions
The model file names no subsystems; reactions are grouped by the subsystem or pathway that their identifiers have in BiGG, VMH, KEGG or MetaCyc, so a group may be only a fragment of its pathway.

1. Isochorismate pyruvate-hydrolase, EC 3.3.2.1
   H2O + Isochorismate => Pyruvate + 2,3-Dihydroxy-2,3-dihydrobenzoate  (cytosol)
   Genes: GPLKCEIE_00240
Subsystem: Biosynthesis of siderophore group nonribosomal peptides

1. (S)-3-Hydroxybutanoyl-CoA:NADP+ oxidoreductase, EC 1.1.1.157
   NADP + (S)-3-Hydroxybutyryl-CoA <=> NADPH + H+ + Acetoacetyl-CoA  (cytosol)
   Genes: GPLKCEIE_00995
Subsystem: Benzoate degradation

1. L-lysine carboxy-lyase (cadaverine-forming), EC 4.1.1.18
   L-Lysine + H+ => CO2 + Cadaverine  (cytosol)
   Genes: GPLKCEIE_03452
2. 6-Amino-2-oxohexanoate cyclation
   2-Oxo-6-aminocaproate => H2O + H+ + delta1-Piperideine-2-carboxylate  (cytosol)
Subsystem: Lysine degradation

1. S-ribosylhomocysteine lyase, EC 4.4.1.21
   S-Ribosylhomocysteine => Homocysteine + 4-5-dihydroxy-2-3-pentanedione  (cytosol)
   Genes: GPLKCEIE_02846
Subsystem: S-adenosyl-L-methionine cycle I

1. diphosphate phosphohydrolase, EC 3.6.1.1
   H2O + PPi => 2 Phosphate + H+  (cytosol)
   Genes: GPLKCEIE_01759
Subsystem: (aminomethyl)phosphonate degradation

1. ATP:acetate phosphotransferase, EC 2.7.2.1, 2.7.2.15
   ATP + Acetate <=> ADP + Acetylphosphate  (cytosol)
   Genes: GPLKCEIE_01778
2. acetyl-CoA:phosphate acetyltransferase, EC 2.3.1.8
   Phosphate + Acetyl-CoA <=> CoA + Acetylphosphate  (cytosol)
   Genes: GPLKCEIE_01666
Subsystem: Taurine and hypotaurine metabolism

1. Acetyl-CoA:acetyl-CoA C-acetyltransferase, EC 2.3.1.9
   2 Acetyl-CoA <=> CoA + Acetoacetyl-CoA  (cytosol)
   Genes: GPLKCEIE_00994 or GPLKCEIE_00994
Subsystem: Fatty Acid Degradation

1. AMP,sulfite:acceptor oxidoreductase (adenosine-5'-phosphosulfate-forming), EC 1.8.99.2
   APS + FADH2 => FAD + AMP + 2 H+ + Sulfite  (cytosol)
   Genes: GPLKCEIE_02732 and GPLKCEIE_02731
2. adenosine 3',5'-bisphosphate,sulfite:oxidized-thioredoxin oxidoreductase (3'-phosphoadenosine-5'-phosphosulfate -forming), EC 1.8.4.8
   3-phosphoadenylylsulfate + trdrd => Adenosine 3-5-bisphosphate + H+ + Sulfite + trdox  (cytosol)
   Genes: GPLKCEIE_02361 or GPLKCEIE_01343 or GPLKCEIE_01075 or GPLKCEIE_03152
Subsystem: Sulfur metabolism

1. 3-Deoxy-D-manno-octulosonate-8-phosphate 8-phosphohydrolase, EC 3.1.3.45
   H2O + 3-Deoxy-D-manno-octulosonate8-phosphate => Phosphate + KDO  (cytosol)
   Genes: GPLKCEIE_01885
2. (R)-3-Hydroxytetradecanoly-[acyl-carrier-protein]:UDP-N-acetyl-glucosamine 3-O-(3-hydroxytetradecanoyl)transferase, EC 2.3.1.129
   UDP-N-acetylglucosamine + H+ + HMA => UDP-3-O-(beta-hydroxymyristoyl)-N-acetylglucosamine + ACP  (cytosol)
   Genes: GPLKCEIE_01182 or GPLKCEIE_03314 or GPLKCEIE_01783
Subsystem: Lipopolysaccharide biosynthesis

1. L-Aspartate-4-semialdehyde hydro-lyase (adding pyruvate and cyclizing), EC 4.2.1.52
   Pyruvate + L-Aspartate4-semialdehyde => 2 H2O + H+ + Dihydrodipicolinate  (cytosol)
   Genes: GPLKCEIE_01763 or GPLKCEIE_02777
Subsystem: L-lysine biosynthesis I

1. Sedoheptulose 1,7-bisphosphate D-glyceraldehyde-3-phosphate-lyase, EC 4.1.2.-, 4.1.2.13
   Sedoheptulose 1,7-bisphosphate <=> Glycerone-phosphate + D-Erythrose4-phosphate  (cytosol)
   Genes: GPLKCEIE_00965
2. D-Fructose 6-phosphate:D-glyceraldehyde-3-phosphate glycolaldehyde transferase, EC 2.2.1.1
   D-fructose-6-phosphate + Glyceraldehyde3-phosphate <=> D-Xylulose5-phosphate + D-Erythrose4-phosphate  (cytosol)
   Genes: GPLKCEIE_02720 or GPLKCEIE_00596 or GPLKCEIE_02721 or GPLKCEIE_00595
Subsystem: Carbon fixation in photosynthetic organisms

1. Biotin:CoA ligase (AMP-forming), EC 6.2.1.11, 6.3.4.10, 6.3.4.11
   ATP + BIOT => PPi + Biotinyl-5-AMP  (cytosol)
   Genes: GPLKCEIE_00088
2. Biotinyl-5'-AMP:apo-[carboxylase] ligase (AMP-forming), EC 6.3.4.10, 6.3.4.11, 6.3.4.15
   Biotinyl-5-AMP + Apo-[carboxylase] <=> AMP + H+ + Holo-[carboxylase]  (cytosol)
   Genes: GPLKCEIE_00088
Subsystem: Biotin metabolism

1. ammonia:NAD+ oxidoreductase, EC 1.7.1.10, 1.7.99.1
   H2O + NAD + NH3 <=> NADH + 2 H+ + Hydroxylamine  (cytosol)
   Genes: GPLKCEIE_03504
2. carbamate hydro-lyase, EC 3.5.1.110, 4.2.1.104
   2 H+ + Carbamate => CO2 + NH3  (cytosol)
Subsystem: Nitrogen metabolism

1. L-Tyrosine:2-oxoglutarate aminotransferase, EC 2.6.1.1, 2.6.1.5, 2.6.1.57
   2-Oxoglutarate + L-Tyrosine <=> L-Glutamate + p-hydroxyphenylpyruvate  (cytosol)
   Genes: GPLKCEIE_01450 or GPLKCEIE_00823 or GPLKCEIE_00823 or GPLKCEIE_00823 or GPLKCEIE_03426 or GPLKCEIE_03174
Subsystem: Ubiquinone and other terpenoid-quinone biosynthesis

1. Farnesyl diphosphate:Isopentenyl diphosphate farnesyl cistransferase, EC 2.5.1.-
   Isopentenyldiphosphate + Farnesyldiphosphate => PPi + H+ + trans,trans,cis-Geranylgeranyl diphosphate  (cytosol)
   Genes: GPLKCEIE_02058
Subsystem: rubber biosynthesis

1. rxn02527, EC 1.1.1.-
   NADH + H+ + Butanal <=> NAD + n-Butanol  (cytosol)
   Genes: GPLKCEIE_03215
2. Acetoacetate:CoA ligase (AMP-forming), EC 6.2.1.16
   ATP + CoA + Acetoacetate => PPi + AMP + H+ + Acetoacetyl-CoA  (cytosol)
   Genes: GPLKCEIE_01183 or GPLKCEIE_03211
Subsystem: Butanoate metabolism

1. Phosphoenolpyruvate:glycerone phosphotransferase, EC 2.7.1.121
   Phosphoenolpyruvate + Glycerone <=> Pyruvate + Glycerone-phosphate  (cytosol)
   Genes: GPLKCEIE_02907 or GPLKCEIE_00618
Subsystem: glycerol degradation V

1. L-cysteinylglycine dipeptidase, EC 3.4.11.1, 3.4.11.2, 3.4.11.23
   H2O + Cys-Gly <=> Glycine + L-Cysteine  (cytosol)
   Genes: GPLKCEIE_00818 or GPLKCEIE_00693
Subsystem: Glutathione metabolism

1. F(1)-ATPase, EC 3.6.3.14, 7.1.2.2
   ADP [cytosol] + Phosphate [cytosol] + 4 H+ [extracellular] <=> H2O [cytosol] + ATP [cytosol] + 3 H+ [cytosol]
   Genes: GPLKCEIE_00356 or GPLKCEIE_03020 or GPLKCEIE_00354 or GPLKCEIE_03022 or GPLKCEIE_00355 or GPLKCEIE_03021 or ((GPLKCEIE_00357 or GPLKCEIE_03019) and (GPLKCEIE_00360 or GPLKCEIE_03016) and (GPLKCEIE_00352 or GPLKCEIE_00353) and (GPLKCEIE_00359 or GPLKCEIE_03017) and (GPLKCEIE_03015 or GPLKCEIE_00361) and (GPLKCEIE_03018 or GPLKCEIE_00358))
Subsystem: ATP biosynthesis

1. S-adenosyl-L-methionine:uroporphyrinogen-III C-methyltransferase, EC 2.1.1.107
   S-Adenosyl-L-methionine + UroporphyrinogenIII <=> S-Adenosyl-homocysteine + H+ + Precorrin 1  (cytosol)
   Genes: GPLKCEIE_01082
2. S-adenosyl-L-methionine:precorrin-1 C-methyltransferase, EC 2.1.1.107
   S-Adenosyl-L-methionine + Precorrin 1 <=> S-Adenosyl-homocysteine + Precorrin 2  (cytosol)
   Genes: GPLKCEIE_01082
Subsystem: adenosylcobalamin biosynthesis II (aerobic)

1. alanine racemase, EC 5.1.1.1
   L-Alanine <=> D-Alanine  (cytosol)
   Genes: GPLKCEIE_02258 or GPLKCEIE_03212
2. D-AlanineD-Alanine ligase (ADP-forming), EC 6.3.2.4
   ATP + 2 D-Alanine => ADP + Phosphate + H+ + Ala-Ala  (cytosol)
   Genes: GPLKCEIE_03103
Subsystem: D-Alanine metabolism

1. D-lactate dehydrogenase, EC 1.1.-.-, 1.1.2.4, 1.1.5.-
   D-Lactate + Ubiquinone-8 => Pyruvate + Ubiquinol-8  (cytosol)
   Genes: GPLKCEIE_02333
Subsystem: superpathway of methylglyoxal degradation

1. dihydronicotinamide adenine dinucleotide-coenzyme Q reductase, EC 1.6.5.2, 1.6.5.3, 1.6.5.9
   NADH + H+ + Ubiquinone-8 => NAD + Ubiquinol-8  (cytosol)
   Genes: GPLKCEIE_01345 or GPLKCEIE_02360
Subsystem: aerobic respiration I (cytochrome c)

1. geranylgeranyl-diphosphate:isopentenyl-diphosphate transtransferase, EC 2.5.1.81
   Isopentenyldiphosphate + Geranylgeranyl diphosphate => PPi + H+ + pendp  (cytosol)
   Genes: GPLKCEIE_01951
Subsystem: ophiobolin F biosynthesis

1. ATP:selenide, water phosphotransferase, EC 2.7.9.3
   H2O + ATP + Selenide => Phosphate + AMP + 2 H+ + Selenophosphate  (cytosol)
   Genes: GPLKCEIE_03325
Subsystem: Selenocompound metabolism

1. ATP:glycerol 3-phosphotransferase, EC 2.7.1.30
   ATP + Glycerol => ADP + H+ + Glycerol-3-phosphate  (cytosol)
   Genes: GPLKCEIE_02834
2. Glycerol:NAD+ oxidoreductase, EC 1.1.1.-, 1.1.1.1, 1.1.1.21
   NAD + Glycerol <=> NADH + H+ + D-Glyceraldehyde  (cytosol)
   Genes: GPLKCEIE_00335 or GPLKCEIE_01331 or GPLKCEIE_01543
Subsystem: Glycerolipid metabolism

1. L-aspartate 1-carboxy-lyase (beta-alanine-forming), EC 4.1.1.11, 4.1.1.15
   L-Aspartate + H+ => CO2 + beta-Alanine  (cytosol)
   Genes: GPLKCEIE_02743
2. (R)-Pantoate:beta-alanine ligase (AMP-forming), EC 6.3.2.1
   ATP + beta-Alanine + Pantoate => PPi + AMP + 2 H+ + PAN  (cytosol)
   Genes: GPLKCEIE_02744
Subsystem: beta-Alanine metabolism

1. acyl-coenzyme A ligase, EC 6.2.1.3
   ATP + CoA + ocdca => PPi + AMP + H+ + strcoa  (cytosol)
   Genes: GPLKCEIE_01183 or GPLKCEIE_03211
2. acyl-coenzyme A ligase, EC 6.2.1.3
   ATP + CoA + Myristic acid => PPi + AMP + H+ + Myristoyl-CoA  (cytosol)
   Genes: GPLKCEIE_01183 or GPLKCEIE_03211
Subsystem: long-chain fatty acid activation

1. acyl-[acyl-carrier-protein] synthetase  (n-C10:0), EC 6.2.1.20
   ATP + Decanoate + ACP => PPi + AMP + H+ + Decanoyl-ACP  (cytosol)
   Genes: GPLKCEIE_01182 or GPLKCEIE_03314 or GPLKCEIE_01783
Subsystem: 9-decynoate biosynthesis

1. ATP:Sedoheptulose 7-phosphate 1-phosphotransferase, EC 2.7.1.11
   ATP + Sedoheptulose7-phosphate => ADP + H+ + Sedoheptulose 1,7-bisphosphate  (cytosol)
   Genes: GPLKCEIE_01213 or GPLKCEIE_00591
Subsystem: sedoheptulose bisphosphate bypass

1. 7,8-dihydropteroate:L-glutamate ligase (ADP-forming), EC 6.3.2.12, 6.3.2.17
   ATP + L-Glutamate + Dihydropteroate => ADP + Phosphate + H+ + Dihydrofolate  (cytosol)
   Genes: GPLKCEIE_02616 and GPLKCEIE_02616
2. Tetrahydrofolate:L-glutamate gamma-ligase (ADP-forming), EC 6.3.2.17
   ATP + L-Glutamate + Tetrahydrofolate => ADP + Phosphate + H+ + THF-L-glutamate  (cytosol)
   Genes: GPLKCEIE_02616
Subsystem: Folate biosynthesis

1. thiamin phosphate synthase, EC 2.5.1.3
   2 H+ + 4-Amino-2-methyl-5-diphosphomethylpyrimidine + (2R,5Z)-4-methyl-5-[2-(phosphonatooxy)ethylidene]-2,5-dihydro-1,3-thiazole-2-carboxylate => CO2 + PPi + Thiamine phosphate  (cytosol)
   Genes: GPLKCEIE_02773
Subsystem: thiamine diphosphate biosynthesis I (E. coli)

1. ATP:[ThiS] adenylyltransferase, EC 2.7.7.73, 2.7.7.M15
   PPi + Adenylated-ThiS-Proteins => ATP + C-terminal Gly-Gly residue  (cytosol)
   Genes: GPLKCEIE_01077
2. thiazole synthase, EC 2.8.1.10
   2 H2O + H+ + (2R,5Z)-4-methyl-5-[2-(phosphonatooxy)ethylidene]-2,5-dihydro-1,3-thiazole-2-carboxylate + C-terminal Gly-Gly residue => 1-deoxy-D-xylulose5-phosphate + Iminoglycine + C-terminal Gly-NH-CH(2)-C(O)SH residue  (cytosol)
   Genes: GPLKCEIE_00488
Subsystem: thiazole biosynthesis II (aerobic bacteria)

1. molybdenum cofactor cytidylyltransferase, EC 2.7.7.76
   CTP + Mo-molybdopterin <=> PPi + MCD  (cytosol)
   Genes: GPLKCEIE_03319
Subsystem: cytidylyl molybdenum cofactor biosynthesis

1. rxn42709_c0, EC 4.1.99.19
   NADPH + S-Adenosyl-L-methionine + L-Tyrosine <=> NADP + L-Methionine + p-Cresol + 5'-Deoxyadenosine + Iminoglycine  (cytosol)
   Genes: GPLKCEIE_00487
Subsystem: thiazole biosynthesis I (facultative anaerobic bacteria)

1. rxn43581_c0, EC 1.17.7.3
   H2O + 1-Hydroxy-2-methyl-2-butenyl 4-diphosphate + Oxidized-flavodoxins <=> 2 H+ + 2-C-methyl-D-erythritol2-4-cyclodiphosphate + Reduced-flavodoxins  (cytosol)
   Genes: GPLKCEIE_02054
Subsystem: methylerythritol phosphate pathway I

1. maltodextrin phosphorylase, EC 2.4.1.1
   Phosphate + Maltotetraose => Glucose-1-phosphate + Amylotriose  (cytosol)
   Genes: GPLKCEIE_01209 or GPLKCEIE_02678
Subsystem: glycogen degradation I

1. rxn02989
   2-Amino-3-carboxymuconate semialdehyde => H2O + Quinolinate  (cytosol)
Subsystem: Tryptophan metabolism

1. RXN-8243
   H2O2 + 2-Oxo-6-aminocaproate => H2O + CO2 + 5-Aminopentanoate  (cytosol)
Subsystem: L-lysine degradation VII